filtered-Reactions.tbl (DriesClose/Validation-PaRMMoSaHN): L-lysine degradation X
Organism: an organism or community that the file does not name
3 reactions and 1 gene.

reaction | equation | compartment | EC | gene rule | PMID
putrescine:2-oxoglutarate aminotransferase | 2-Oxoglutarate + Putrescine => L-Glutamate + 4-Aminobutanal | cytosol | 2.6.1.82 | MAHDIM_04745 | -
5-Aminopentanoate:2-oxoglutarate aminotransferase | 2-Oxoglutarate + 5-Aminopentanoate <=> L-Glutamate + 5-Oxopentanoate | cytosol | 2.6.1.48 | MAHDIM_04745 | -
rxn05118 | 4-Aminobutanal <=> H2O + 1-Pyrroline | cytosol | 2.6.1.82 | MAHDIM_04745 | -